KBase model GCF_000242895.2: Purine metabolism
Organism: Bacillus sp. 1NLA3E
55 reactions and 53 genes.
The model file names no subsystems; reactions are grouped by the subsystem or pathway that their identifiers have in BiGG, VMH, KEGG or MetaCyc, so a group may be only a fragment of its pathway.

- ATP + AMP + H+ ⇌ 2 ADP in the cytosol. ATP:AMP phosphotransferase (EC 2.7.4.3), encoded by B1NLA3E_RS00770.
- H+ + 5'-Phosphoribosyl-4-carboxy-5-aminoimidazole → CO2 + AIR in the cytosol. 1-(5-Phospho-D-ribosyl)-5-amino-4-imidazolecarboxylate carboxy-lyase (EC 4.1.1.21), encoded by (B1NLA3E_RS01850 and B1NLA3E_RS01845) or B1NLA3E_RS01850 or B1NLA3E_RS01845.
- ATP + 5'-Phosphoribosylformylglycinamidine ⇌ ADP + Phosphate + H+ + AIR in the cytosol. 2-(Formamido)-N1-(5-phosphoribosyl)acetamidine cyclo-ligase (ADP-forming) (EC 6.3.3.1), encoded by B1NLA3E_RS01885.
- GTP + trdrd → H2O + dGTP + trdox in the cytosol. 2'-Deoxyguanosine 5'-triphosphate:oxydized-thioredoxin 2'-oxidoreductase (EC 1.17.4.2), encoded by B1NLA3E_RS03105.
- ATP + dGDP ⇌ ADP + dGTP in the cytosol. ATP:dGDP phosphotransferase (EC 2.7.4.6), encoded by B1NLA3E_RS15405.
- 5-Hydroxy-2-oxo-4-ureido-2,5-dihydro-1H-imidazole-5-carboxylate → CO2 + (R)-Allantoin in the cytosol. rxn04457, no gene assigned.
- H2O + L-Glutamine + PRPP → PPi + L-Glutamate + H+ + 5-Phosphoribosylamine in the cytosol. 5-phosphoribosylamine:diphosphate phospho-alpha-D-ribosyltransferase (glutamate-amidating) (EC 2.4.2.14), encoded by B1NLA3E_RS01880.
- ATP + Glycine + 5-Phosphoribosylamine → ADP + Phosphate + H+ + GAR in the cytosol. 5-Phospho-D-ribosylamine:glycine ligase (ADP-forming) (EC 6.3.4.13), encoded by B1NLA3E_RS01900.
- 10-Formyltetrahydrofolate + GAR ⇌ H+ + Tetrahydrofolate + N-Formyl-GAR in the cytosol. 10-Formyltetrahydrofolate:5'-phosphoribosylglycinamide formyltransferase (EC 2.1.2.2), encoded by B1NLA3E_RS01890.
- 10-Formyltetrahydrofolate + AICAR ⇌ Tetrahydrofolate + FAICAR in the cytosol. 10-Formyltetrahydrofolate:5'-phosphoribosyl-5-amino-4-imidazolecarboxamide formyltransferase (EC 2.1.2.3), encoded by B1NLA3E_RS01895.
- H2O + IMP ⇌ FAICAR in the cytosol. IMP 1,2-hydrolase (decyclizing) (EC 2.1.2.3, 3.5.4.10), encoded by B1NLA3E_RS01895.
- H2O + ATP + L-Glutamine + N-Formyl-GAR → ADP + Phosphate + L-Glutamate + H+ + 5'-Phosphoribosylformylglycinamidine in the cytosol. 5'-Phosphoribosylformylglycinamide:L-glutamine amido-ligase (ADP-forming) (EC 6.3.5.3), encoded by B1NLA3E_RS01865 and B1NLA3E_RS01875 and B1NLA3E_RS01870.
- ATP + GDP ⇌ ADP + GTP in the cytosol. ATP:GDP phosphotransferase (EC 2.7.4.6), encoded by B1NLA3E_RS15405.
- H2O + AMP → Phosphate + Adenosine in the cytosol. Adenosine 5'-monophosphate phosphohydrolase (EC 3.1.3.5), encoded by B1NLA3E_RS09580.
- Phosphate + Adenosine ⇌ Adenine + Ribose 1-phosphate in the cytosol. Adenosine:phosphate alpha-D-ribosyltransferase (EC 2.4.2.1), encoded by B1NLA3E_RS13735 and B1NLA3E_RS15760.
- H2O + H+ + Adenine → NH3 + HYXN in the cytosol. Adenine aminohydrolase (EC 3.5.4.2), encoded by B1NLA3E_RS01910 and B1NLA3E_RS13200.
- Phosphate + Inosine ⇌ HYXN + Ribose 1-phosphate in the cytosol. inosine:phosphate alpha-D-ribosyltransferase (EC 2.4.2.1, 2.4.2.15), encoded by B1NLA3E_RS13735 and B1NLA3E_RS15760.
- H2O + NAD + HYXN ⇌ NADH + H+ + XAN in the cytosol. hypoxanthine:NAD+ oxidoreductase (EC 1.17.1.4), encoded by (B1NLA3E_RS12975 and B1NLA3E_RS13180) or (B1NLA3E_RS12970 and B1NLA3E_RS13185) or (B1NLA3E_RS13175 and B1NLA3E_RS12965).
- H2O + NAD + XAN → NADH + H+ + Urate in the cytosol. xanthine:NAD+ oxidoreductase (EC 1.1.1.204, 1.17.1.4), encoded by B1NLA3E_RS13175 and B1NLA3E_RS13185 and B1NLA3E_RS13180 and B1NLA3E_RS12965 and B1NLA3E_RS12970 and B1NLA3E_RS12975.
- PRPP + XAN → PPi + H+ + XMP in the cytosol. XMP:pyrophosphate phosphoribosyltransferase (EC 2.4.2.22, 2.4.2.8), encoded by B1NLA3E_RS15105.
- H2O + XMP → Phosphate + Xanthosine in the cytosol. Xanthosine 5'-phosphate phosphohydrolase (EC 3.1.3.5), encoded by B1NLA3E_RS09580.
- Phosphate + Xanthosine ⇌ XAN + Ribose 1-phosphate in the cytosol. Xanthosine:orthophosphate ribosyltransferase (EC 2.4.2.-, 2.4.2.1), encoded by B1NLA3E_RS13735 and B1NLA3E_RS15760.
- Phosphate + Guanosine ⇌ Guanine + Ribose 1-phosphate in the cytosol. guanosine:phosphate alpha-D-ribosyltransferase (EC 2.4.2.1, 2.4.2.15), encoded by B1NLA3E_RS13735 and B1NLA3E_RS15760.
- Phosphate + Deoxyguanosine ⇌ Guanine + deoxyribose-1-phosphate in the cytosol. Deoxyguanosine:orthophosphate ribosyltransferase (EC 2.4.2.1, 2.4.2.4), encoded by B1NLA3E_RS13735 and B1NLA3E_RS15760.
- H2O + H+ + Guanine → NH3 + XAN in the cytosol. Guanine aminohydrolase (EC 3.5.4.3), encoded by B1NLA3E_RS13195.
- Phosphate + Deoxyadenosine ⇌ Adenine + deoxyribose-1-phosphate in the cytosol. Deoxyadenosine:orthophosphate ribosyltransferase (EC 2.4.2.1), encoded by B1NLA3E_RS13735 and B1NLA3E_RS15760.
- PRPP + Adenine → PPi + AMP + H+ in the cytosol. AMP:diphosphate phospho-D-ribosyltransferase (EC 2.4.2.7, 2.4.2.8), encoded by B1NLA3E_RS17135.
- Phosphate + Deoxyinosine ⇌ HYXN + deoxyribose-1-phosphate in the cytosol. Deoxyinosine:orthophosphate ribosyltransferase (EC 2.4.2.1, 2.4.2.4), encoded by B1NLA3E_RS13735 and B1NLA3E_RS15760.
- H2O + NAD + IMP ⇌ NADH + H+ + XMP in the cytosol. IMP:NAD+ oxidoreductase (EC 1.1.1.205), encoded by B1NLA3E_RS06085 and B1NLA3E_RS00070.
- H2O + ATP + L-Glutamine + XMP → PPi + AMP + L-Glutamate + 3 H+ + GMP in the cytosol. Xanthosine-5'-phosphate:L-glutamine amido-ligase (AMP-forming) (EC 6.3.5.2), no gene assigned.
- H2O + GMP → Phosphate + Guanosine in the cytosol. Guanosine 5'-monophosphate phosphohydrolase (EC 3.1.3.5), encoded by B1NLA3E_RS09580.
- ATP + H+ + GMP ⇌ ADP + GDP in the cytosol. ATP:GMP phosphotransferase (EC 2.7.4.8), encoded by B1NLA3E_RS06715.
- GTP + L-Aspartate + IMP → Phosphate + GDP + 2 H+ + Adenylosuccinate in the cytosol. IMP:L-aspartate ligase (GDP-forming) (EC 6.3.4.4), encoded by B1NLA3E_RS22990.
- Adenylosuccinate ⇌ AMP + Fumarate in the cytosol. N6-(1,2-dicarboxyethyl)AMP AMP-lyase (fumarate-forming) (EC 4.3.2.2), encoded by B1NLA3E_RS01855.
- SAICAR ⇌ H+ + Fumarate + AICAR in the cytosol. 1-(5'-Phosphoribosyl)-5-amino-4-(N-succinocarboxamide)-imidazole AMP-lyase (EC 4.3.2.2), encoded by B1NLA3E_RS01855.
- H2O + IMP → Phosphate + Inosine in the cytosol. Inosine 5'-monophosphate phosphohydrolase (EC 3.1.3.5, 3.1.3.99), encoded by B1NLA3E_RS09580.
- ATP + L-Aspartate + 5'-Phosphoribosyl-4-carboxy-5-aminoimidazole → ADP + Phosphate + H+ + SAICAR in the cytosol. 1-(5-Phosphoribosyl)-5-amino-4-carboxyimidazole:L-aspartate ligase (ADP-forming) (EC 6.3.2.6), encoded by B1NLA3E_RS01860.
- ATP + IDP ⇌ ADP + ITP in the cytosol. ATP:IDP phosphotransferase (EC 2.7.4.6), encoded by B1NLA3E_RS15405.
- H2O + ADPribose → AMP + 2 H+ + ribose-5-phosphate in the cytosol. ADPribose ribophosphohydrolase (EC 3.6.1.-, 3.6.1.13, 3.6.1.21), encoded by B1NLA3E_RS21255 and B1NLA3E_RS15795.
- ATP + Sulfate ⇌ PPi + APS in the cytosol. ATP:sulfate adenylyltransferase (EC 2.7.7.4), encoded by B1NLA3E_RS08360 and B1NLA3E_RS03940.
- ATP + APS ⇌ ADP + 3-phosphoadenylylsulfate + H+ in the cytosol. ATP:adenylylsulfate 3'-phosphotransferase (EC 2.7.1.25), encoded by B1NLA3E_RS03945 and B1NLA3E_RS08365.
- ATP + GTP ⇌ AMP + 2 H+ + Guanosine 5'-triphosphate,3'-diphosphate in the cytosol. ATP:GTP 3'-diphosphotransferase (EC 2.7.6.5), encoded by B1NLA3E_RS17130 or B1NLA3E_RS05280.
- ATP → PPi + H+ + cAMP in the cytosol. ATP diphosphate-lyase (cyclizing; 3',5'-cyclic-AMP-forming) (EC 4.6.1.1), encoded by B1NLA3E_RS05275 or B1NLA3E_RS05275.
- H2O + 2 H+ + Urea → CO2 + 2 NH3 in the cytosol. Urea amidohydrolase (EC 3.5.1.5), encoded by (B1NLA3E_RS08520 and B1NLA3E_RS08525 and B1NLA3E_RS08515) or (B1NLA3E_RS08545 and B1NLA3E_RS08530 and B1NLA3E_RS08540 and B1NLA3E_RS08535).
- H2O + 2',3'-Cyclic AMP → H+ + 3'-AMP in the cytosol. 2',3'-Cyclic AMP 3'-nucleotidohydrolase (EC 3.1.4.16), encoded by B1NLA3E_RS10790.
- H2O + 2',3'-Cyclic GMP → H+ + Gp in the cytosol. 2',3'-Cyclic GMP 3'-nucleotidohydrolase (EC 3.1.4.16), encoded by B1NLA3E_RS10790.
- ATP + CO2 + NH3 ⇌ ADP + 2 H+ + Carbamoylphosphate in the cytosol. ATP:carbamate phosphotransferase (EC 2.7.2.2), encoded by B1NLA3E_RS03305.
- ATP + trdrd → H2O + dATP + trdox in the cytosol. 2'-Deoxyadenosine 5'-triphosphate:oxydized-thioredoxin 2'-oxidoreductase (EC 1.17.4.2), encoded by B1NLA3E_RS03105.
- ATP + dADP ⇌ ADP + dATP in the cytosol. ATP:dADP phosphotransferase (EC 2.7.4.6), encoded by B1NLA3E_RS15405.
- H2O + dGMP → Phosphate + Deoxyguanosine in the cytosol. 2'-Deoxyguanosine 5'-monophosphate phosphohydrolase (EC 3.1.3.5), encoded by B1NLA3E_RS09580.
- ATP + Deoxyguanosine ⇌ ADP + H+ + dGMP in the cytosol. ATP:deoxyguanosine 5'-phosphotransferase (EC 2.7.1.113), encoded by B1NLA3E_RS00105 and B1NLA3E_RS00100.
- ATP + H+ + dGMP ⇌ ADP + dGDP in the cytosol. ATP:(d)GMP phosphotransferase (EC 2.7.4.12, 2.7.4.8), encoded by B1NLA3E_RS06715.
- ATP + Deoxyadenosine ⇌ ADP + H+ + dAMP in the cytosol. ATP:deoxyadenosine 5'-phosphotransferase (EC 2.7.1.76), encoded by B1NLA3E_RS00105 and B1NLA3E_RS00100.
- ATP + H+ + dAMP ⇌ ADP + dADP in the cytosol. ATP:dAMP phosphotransferase (EC 2.7.4.11, 2.7.4.3), encoded by B1NLA3E_RS00770.
- H2O + dAMP → Phosphate + Deoxyadenosine in the cytosol. 2'-Deoxyadenosine 5'-monophosphate phosphohydrolase (EC 3.1.3.5), encoded by B1NLA3E_RS09580.